One subsystem of E. coli iJR904 (bioasp/meneco-pp), a genome-scale metabolic model of an organism or community that the file does not name: 22 reactions.
The model file names no subsystems; reactions are grouped by the subsystem or pathway that their identifiers have in BiGG, VMH, KEGG or MetaCyc, so a group may be only a fragment of its pathway.

- 2 Acetyl-CoA <-> Coenzyme A + Acetoacetyl-CoA in the cytosol. Acetyl-CoA C-acetyltransferase (EC 2.3.1.9), no gene assigned.
- Acetyl-CoA + ATP C10H12N5O13P3 + Bicarbonate -> ADP C10H12N5O10P2 + Malonyl CoA C24H33N7O19P3S + H+ + Phosphate in the cytosol. Acetyl-CoA carboxylase (EC 6.4.1.2), no gene assigned.
- Flavin adenine dinucleotide oxidized + Hexanoyl-CoA (n-C6:0CoA) <-> Flavin adenine dinucleotide reduced + Trans-Hex-2-enoyl-CoA in the cytosol. Acyl-CoA dehydrogenase (hexanoyl-CoA) (EC 1.3.99.3), no gene assigned.
- (S)-3-Hydroxyhexanoyl-CoA <-> H2O + Trans-Hex-2-enoyl-CoA in the cytosol. 3-hydroxyacyl-CoA dehydratase (3-hydroxyhexanoyl-CoA) (EC 4.2.1.17, 4.2.1.74), no gene assigned.
- Flavin adenine dinucleotide oxidized + Octanoyl-CoA (n-C8:0CoA) <-> Trans-Oct-2-enoyl-CoA + Flavin adenine dinucleotide reduced in the cytosol. Acyl-CoA dehydrogenase (octanoyl-CoA) (EC 1.3.3.6, 1.3.8.7, 1.3.8.8), no gene assigned.
- Decanoyl-CoA (n-C10:0CoA) + Flavin adenine dinucleotide oxidized <-> Flavin adenine dinucleotide reduced + Trans-Dec-2-enoyl-CoA in the cytosol. Acyl-CoA dehydrogenase (decanoyl-CoA) (EC 1.3.99.3), no gene assigned.
- Dodecanoyl-CoA (n-C12:0CoA) + Flavin adenine dinucleotide oxidized <-> Flavin adenine dinucleotide reduced + Trans-Dodec-2-enoyl-CoA in the cytosol. Acyl-CoA dehydrogenase (dodecanoyl-CoA) (EC 1.3.3.6, 1.3.8.7, 1.3.8.8), no gene assigned.
- (S)-3-Hydroxydodecanoyl-CoA <-> H2O + Trans-Dodec-2-enoyl-CoA in the cytosol. 3-hydroxyacyl-CoA dehydratase (3-hydroxydodecanoyl-CoA) (EC 4.2.1.17, 4.2.1.74), no gene assigned.
- Flavin adenine dinucleotide oxidized + Tetradecanoyl-CoA (n-C14:0CoA) <-> Flavin adenine dinucleotide reduced + Trans-Tetradec-2-enoyl-CoA in the cytosol. Acyl-CoA dehydrogenase (tetradecanoyl-CoA) (EC 1.3.3.6, 1.3.8.7, 1.3.8.8), no gene assigned.
- (S)-3-Hydroxytetradecanoyl-CoA <-> H2O + Trans-Tetradec-2-enoyl-CoA in the cytosol. 3-hydroxyacyl-CoA dehydratase (3-hydroxytetradecanoyl-CoA) (EC 4.2.1.17, 4.2.1.74), no gene assigned.
- Flavin adenine dinucleotide oxidized + Palmitoyl-CoA (n-C16:0CoA) <-> Flavin adenine dinucleotide reduced + Trans-Hexadec-2-enoyl-CoA in the cytosol. Acyl-CoA dehydrogenase (hexadecanoyl-CoA) (EC 1.3.3.6, 1.3.8.7, 1.3.8.8), no gene assigned.
- (S)-3-Hydroxyhexadecanoyl-CoA <-> Trans-Hexadec-2-enoyl-CoA + H2O in the cytosol. 3-hydroxyacyl-CoA dehydratase (3-hydroxyhexadecanoyl-CoA) (EC 4.2.1.17, 4.2.1.74), no gene assigned.
- Flavin adenine dinucleotide oxidized + Stearoyl-CoA (n-C18:0CoA) <-> Flavin adenine dinucleotide reduced + Trans-Octadec-2-enoyl-CoA in the cytosol. Acyl-CoA dehydrogenase (octadecanoyl-CoA), no gene assigned.
- (S)-3-Hydroxyoctadecanoyl-CoA <-> Trans-Octadec-2-enoyl-CoA + H2O in the cytosol. 3-hydroxyacyl-CoA dehydratase (3-hydroxyoctadecanoyl-CoA) (EC 4.2.1.134, 4.2.1.17), no gene assigned.
- (S)-3-Hydroxybutanoyl-CoA <-> H2O + Crotonoyl-CoA in the cytosol. 3-hydroxyacyl-CoA dehydratase (3-hydroxybutanoyl-CoA) (EC 4.2.1.150, 4.2.1.17, 4.2.1.55), no gene assigned.
- (S)-3-Hydroxybutanoyl-CoA + Nicotinamide adenine dinucleotide -> H+ + Acetoacetyl-CoA + Nicotinamide adenine dinucleotide - reduced in the cytosol. 3-hydroxyacyl-CoA dehydrogenase (acetoacetyl-CoA) (EC 1.1.1.35), no gene assigned.
- (S)-3-Hydroxyoctanoyl-CoA + Nicotinamide adenine dinucleotide -> H+ + 3-Oxooctanoyl-CoA + Nicotinamide adenine dinucleotide - reduced in the cytosol. 3-hydroxyacyl-CoA dehydrogenase (3-oxooctanoyl-CoA) (EC 1.1.1.211, 1.1.1.35), no gene assigned.
- (S)-3-Hydroxydecanoyl-CoA + Nicotinamide adenine dinucleotide -> H+ + 3-Oxodecanoyl-CoA + Nicotinamide adenine dinucleotide - reduced in the cytosol. 3-hydroxyacyl-CoA dehydrogenase (3-oxodecanoyl-CoA) (EC 1.1.1.211, 1.1.1.35), no gene assigned.
- (S)-3-Hydroxydodecanoyl-CoA + Nicotinamide adenine dinucleotide -> H+ + 3-Oxododecanoyl-CoA + Nicotinamide adenine dinucleotide - reduced in the cytosol. 3-hydroxyacyl-CoA dehydrogenase (3-oxododecanoyl-CoA) (EC 1.1.1.211, 1.1.1.35), no gene assigned.
- (S)-3-Hydroxytetradecanoyl-CoA + Nicotinamide adenine dinucleotide -> H+ + 3-Oxotetradecanoyl-CoA + Nicotinamide adenine dinucleotide - reduced in the cytosol. 3-hydroxyacyl-CoA dehydrogenase (3-oxotetradecanoyl-CoA) (EC 1.1.1.211, 1.1.1.35), no gene assigned.
- (S)-3-Hydroxyoctadecanoyl-CoA + Nicotinamide adenine dinucleotide -> H+ + 3oodcoa + Nicotinamide adenine dinucleotide - reduced in the cytosol. 3-hydroxyacyl-CoA dehydrogenase (3-oxooctadecanoyl-CoA) (EC 1.1.1.35), no gene assigned.
- H+ + Malonyl-[acyl-carrier protein] -> CO2 + Acetyl-ACP in the cytosol. Malonyl-ACP decarboxylase (EC 2.3.1, 4.1.1.87), no gene assigned.

Subsystem: Membrane Lipid Metabolism